Inositol phosphate metabolism in Lactobacillus gastricus PS3
Subsystem of AGORA 1.03 Lactobacillus gastricus PS3, a genome-scale metabolic model of Lactobacillus gastricus PS3. It holds 3 reactions and 1 gene.

reaction | equation | compartment | EC | gene rule | PMID
MI1PP: Myo-Inositol 1-Phosphatase | H2O + 1D-myo-inositol 1-phosphate(2-) → myo-inositol + phosphate | cytosol | 3.1.3.25 | g.24613.CDS.1879 | -
MI3PP: Myo-Inositol 3-Phosphatase | H2O + 1D-myo-inositol 3-phosphate(2-) → myo-inositol + phosphate | cytosol | 3.1.3.25 | g.24613.CDS.1879 | -
MI4PP: Myo-Inositol 4-Phosphatase | H2O + 1D-myo-inositol 4-phosphate(2-) → myo-inositol + phosphate | cytosol | 3.1.3.25 | g.24613.CDS.1879 | -